iAF692_h2_co2 (desmondlun/MOST): Histidine metabolism
Organism: an organism or community that the file does not name
10 reactions.
The model file names no subsystems; reactions are grouped by the subsystem or pathway that their identifiers have in BiGG, VMH, KEGG or MetaCyc, so a group may be only a fragment of its pathway.

1. Imidazole-glycerol-3-phosphate synthase (IG3PS), EC 2.4.2.-, 4.1.3.-, 4.3.2.
   L-Glutamine + 5- 5-phospho-1-deoxyribulos-1-ylamino methylideneamino -1- 5-phosphoribosyl imidazole-4-carboxamide -> 5-Amino-1- 5-Phospho-D-ribosyl imidazole-4-carboxamide + D-erythro-1- Imidazol-4-yl glycerol 3-phosphate + L-Glutamate + H+  (cytosol)

2. imidazoleglycerol-phosphate dehydratase (IGPDH), EC 4.2.1.19
   D-erythro-1- Imidazol-4-yl glycerol 3-phosphate -> H2O + 3- Imidazol-4-yl -2-oxopropyl phosphate  (cytosol)

3. histidinol-phosphate transaminase (HSTPT), EC 2.6.1.9
   L-Glutamate + 3- Imidazol-4-yl -2-oxopropyl phosphate -> 2-Oxoglutarate + L-Histidinol phosphate  (cytosol)

4. _histidinol-phosphatase (HISTP), EC 3.1.3.15
   H2O + L-Histidinol phosphate -> L-Histidinol + Phosphate  (cytosol)

5. histidinol dehydrogenase (HISTD), EC 1.1.1.23
   H2O + L-Histidinol + 2 NAD+ -> 3 H+ + L-Histidine + 2 NADH  (cytosol)

6. histidine decarboxylase (HISDC), EC 4.1.1.22, 4.1.1.28
   H+ + L-Histidine -> CO2 + Histamine  (cytosol)

7. phosphoribosylpyrophosphate synthetase (PRPPS), EC 2.7.6.1
   ATP + alpha-D-Ribose 5-phosphate <-> AMP + H+ + 5-Phospho-alpha-D-ribose 1-diphosphate  (cytosol)

8. ATP phosphoribosyltransferase (ATPPRT), EC 2.4.2.17
   ATP + 5-Phospho-alpha-D-ribose 1-diphosphate -> Diphosphate + 1- 5-Phosphoribosyl -ATP  (cytosol)

9. phosphoribosyl-ATP pyrophosphatase (PRATPP), EC 3.6.1.31
   H2O + 1- 5-Phosphoribosyl -ATP -> H+ + Diphosphate + 1- 5-Phosphoribosyl -AMP  (cytosol)

10. phosphoribosyl-AMP cyclohydrolase (PRAMPC), EC 3.5.4.19
   H2O + 1- 5-Phosphoribosyl -AMP -> 1- 5-Phosphoribosyl -5- 5-phosphoribosylamino methylideneamino imidazole-4-carboxamide  (cytosol)